# Monobactam biosynthesis - Bacillus subtilis subsp. subtilis 6051-HGW
KEGG pathway bsh00261
Organism: Bacillus subtilis subsp. subtilis 6051-HGW (Prokaryotes > Bacteria > Bacilli > Bacillus)
The steps and any description are KEGG's general ones. This genome's genes are matched to them by orthology.
Class: Metabolism > Biosynthesis of other secondary metabolites

## Reactions
- L-4-Hydroxyphenylglycine + L-Arginine + L-Serine => Nocardicin G. 5 ATP + 3 L-4-Hydroxyphenylglycine + L-Arginine + L-Serine + H2O <=> 5 AMP + 5 Diphosphate + Nocardicin G + L-4-Hydroxyphenylglycyl-L-arginine (R10880). Catalysed by MbtH protein: ybdZ (BSU6051_31959).
- L-Aspartate => 4-Phospho-L-aspartate. ATP + L-Aspartate <=> ADP + 4-Phospho-L-aspartate (R00480, EC 2.7.2.4). Catalysed by aspartate kinase: yclM (BSU6051_03790), dapG (BSU6051_16760), lysC (BSU6051_28470).
- Sulfate => Adenylyl sulfate. ATP + Sulfate <=> Diphosphate + Adenylyl sulfate (R00529, EC 2.7.7.4). Catalysed by sulfate adenylyltransferase: yitA (BSU6051_10920), sat (BSU6051_15590).
- Pyruvate + L-Aspartate 4-semialdehyde => (2S,4S)-4-Hydroxy-2,3,4,5-tetrahydrodipicolinate. L-Aspartate 4-semialdehyde + Pyruvate <=> (2S,4S)-4-Hydroxy-2,3,4,5-tetrahydrodipicolinate + H2O (R10147, EC 4.3.3.7). Catalysed by 4-hydroxy-tetrahydrodipicolinate synthase: dapA (BSU6051_16770).
- (2S,4S)-4-Hydroxy-2,3,4,5-tetrahydrodipicolinate => 2,3,4,5-Tetrahydrodipicolinate. 2,3,4,5-Tetrahydrodipicolinate + NAD+ + H2O <=> (2S,4S)-4-Hydroxy-2,3,4,5-tetrahydrodipicolinate + NADH + H+ (R04198, EC 1.17.1.8). Catalysed by 4-hydroxy-tetrahydrodipicolinate reductase: dapB (BSU6051_22490).
- (2S,4S)-4-Hydroxy-2,3,4,5-tetrahydrodipicolinate => 2,3,4,5-Tetrahydrodipicolinate. 2,3,4,5-Tetrahydrodipicolinate + NADP+ + H2O <=> (2S,4S)-4-Hydroxy-2,3,4,5-tetrahydrodipicolinate + NADPH + H+ (R04199, EC 1.17.1.8). Catalysed by 4-hydroxy-tetrahydrodipicolinate reductase: dapB.

## Other genes on the map
- asd (BSU6051_16750): aspartate-semialdehyde dehydrogenase Asd [K00133; EC 1.2.1.11]
